Organism: Saccharomyces cerevisiae
Category: Metabolite Pathway / Metabolic

Steps:
1. Hydrogen Ion + Glycerone phosphate + NADPH => NADP + Glycerol 3-phosphate
2. (2E)-Hexadecenoyl-CoA + Glycerol 3-phosphate => Coenzyme A + 1-palmitoylglycerol 3-phosphate; catalyst: Glycerol-3-phosphate O-acyltransferase (GPT2, SCT1)
3. Palmityl-CoA + 1-palmitoylglycerol 3-phosphate => Coenzyme A + PA(16:0/18:1(11Z)); catalyst: oleoyl-CoA: lysophosphatidate acyltransferase (LOA1, ALE1, TGL4, SLC1, TGL5)
4. Transport: PA(16:0/18:1(11Z)) [Mitochondrial Outer Membrane] => PA(16:0/18:1(11Z)) [Inner Membrane]; transporter: Ups1/Mdm35p heterodimer (UPS1, MDM35)
5. Transport: PA(16:0/18:1(11Z)) [Endoplasmic Reticulum] => PA(16:0/18:1(11Z)) [Mitochondrial Outer Membrane]; transporter: ERMES COMPLEX (MMM1, MDM12, MDM10, MDM34)
6. Cytidine triphosphate + PA(16:0/18:1(11Z)) + Hydrogen Ion => CDP-DG(16:0/18:1(11Z)) + Pyrophosphate; catalyst: Phosphatidate cytidylyltransferase (CDS1, TAM41); EC 2.7.7.41
7. CDP-DG(16:0/18:1(11Z)) + Glycerol 3-phosphate => Cytidine monophosphate + Hydrogen Ion + PGP(16:0/18:1(11Z)); catalyst: CDP-diacylglycerol--glycerol-3-phosphate 3-phosphatidyltransferase (PGS1); EC 2.7.8.5
8. Water + PGP(16:0/18:1(11Z)) => PG(16:0/18:1(11Z)) + Phosphate; catalyst: Phosphatidylglycerophosphatase GEP4, mitochondrial (GEP4); EC 3.1.3.27
9. CDP-DG(18:1(9Z)/18:1(11Z)) + PG(16:0/18:1(11Z)) => Cytidine monophosphate + Hydrogen Ion + CL(16:0/18:1(11Z)/18:1(9Z)/18:1(11Z)); catalyst: Cardiolipin synthase (CMP-forming) (CRD1); EC 2.7.8.41
10. CL(16:0/18:1(11Z)/18:1(9Z)/18:1(11Z)) => CL(16:0/18:1(11Z)/18:1(9Z)/18:1(11Z)) (the change is not specified)
11. CL(16:0/18:1(11Z)/18:1(9Z)/18:1(11Z)) => 1-MLCL(0:0/16:0/16:0/16:0); catalyst: lipase Cldp1 (CENPK1137D_3078)
12. 1-MLCL(0:0/16:0/16:0/16:0) => 2-MLCL(16:0/16:0/16:0/0:0)
13. 2-MLCL(16:0/16:0/16:0/0:0) => 2-MLCL(16:0/16:0/16:0/0:0) (the change is not specified)
14. 2-MLCL(16:0/16:0/16:0/0:0) => CL(16:0/18:1(11Z)/18:1(9Z)/18:1(11Z)); catalyst: transacylase Taz1p (CENPK1137D_1833)

Proteins:
Glycerol-3-phosphate O-acyltransferase 2 (GPT2, P36148); Glycerol-3-phosphate O-acyltransferase 1 (SCT1, P32784); acyl-CoA:lyso-phospholipid acyltransferase (ALE1, Q08548); Probable 1-acyl-sn-glycerol-3-phosphate acyltransferase (SLC1, P33333); Lipase 4 (TGL4, P36165); Lysophosphatidic acid:oleoyl-CoA acyltransferase 1 (LOA1, Q06508); Lipase 5 (TGL5, Q12043); CDP-diacylglycerol--glycerol-3-phosphate 3-phosphatidyltransferase (PGS1, P25578); Phosphatidate cytidylyltransferase, mitochondrial (TAM41, P53230); Phosphatidylglycerophosphatase GEP4, mitochondrial (GEP4, P38812); Protein UPS1, mitochondrial (UPS1, Q05776); Mitochondrial distribution and morphology protein 34 (MDM34, P53083); Phosphatidate cytidylyltransferase (CDS1, P38221); Mitochondrial distribution and morphology protein 35 (MDM35, O60200); Maintenance of mitochondrial morphology protein 1 (MMM1, P41800); Mitochondrial distribution and morphology protein 10 (MDM10, P18409); Mitochondrial distribution and morphology protein 12 (MDM12, Q92328); Cardiolipin synthase (CMP-forming) (CRD1, Q07560); lipase Cldp1 (CENPK1137D_3078, N1P9W4); transacylase Taz1p (CENPK1137D_1833, N1NWI7)

Metabolites:
(2E)-Hexadecenoyl-CoA; 1-MLCL(0:0/16:0/16:0/16:0); 1-palmitoylglycerol 3-phosphate; 2-MLCL(16:0/16:0/16:0/0:0); CDP-DG(16:0/18:1(11Z)); CDP-DG(18:1(9Z)/18:1(11Z)); CL(16:0/18:1(11Z)/18:1(9Z)/18:1(11Z)); Coenzyme A; Cytidine monophosphate; Cytidine triphosphate; Glycerol 3-phosphate; Glycerone phosphate; Hydrogen Ion; NADP; NADPH; PA(16:0/18:1(11Z)); PG(16:0/18:1(11Z)); PGP(16:0/18:1(11Z)); Palmityl-CoA; Phosphate; Pyrophosphate; Water

Description:
The biosynthesis of cardiolipin (CL) begins in the endoplasmic reticulum. Glycerone phosphate interacts with an NADPH resulting in the release of NADP and glycerol 3-phosphate. Glycerol 3-phosphate reacts with glycerol-3-phosphate O-acyltransferase resulting in the release of 1-acyl-sn-glycerol 3-phosphate (lysophosphatidic acid or LysoPA). The resulting compound reacts with an acyl-CoA via lysophosphatidate acyltransferase, resulting in the release of a phosphatidic acid (PA or 1,2-diacyl-sn-glycerol 3-phosphate). Phosphatidic acid is transported to the mitochondrial outer membrane. Once in, it gets transported into the mitochondrial inner membrane. The phosphatidic acid reacts with cytidine triphosphate through a phosphatidate cytidyltransferase resulting in the release of a CDP-diacylglycerol (CDP-DG). The resulting compound reacts with a glycerol 3-phosphate through a CDP-diacylglycerol-glycerol-3-phosphate 3-phosphatidyltransferase resulting in the release of cytidine monophosphate and phosphatidylglycerophosphate (PGP). PGP reacts with phosphatidylglycerophosphatase GEP4 resulting in the release of phosphatidylglycerol (PG). PG reacts with a CDP-DG through a cardiolipin synthase resulting in the release of CL and cytidine monophosphate. Cardiolipin remodelling begins with the removal of an acyl chain to form 1-monolysocardiolipin (1-MLCL) via the lipase Cld1p. This is followed by the enzyme Taz1p transferring an acyl chain from a phospholipid (e.g. phosphatidylcholine) to reform cardiolipin.

References:
PMID 24184646, PMID 8196651, PMID 7961476, PMID 15210723, PMID 7476212, PMID 8789261, PMID 9169874, PMID 11544256, PMID 8196765, PMID 24374639, PMID 7608137, PMID 1332308, PMID 8972579

Pathway: Cardiolipin Biosynthesis CL(16:0/18:1(11Z)/18:1(9Z)/18:1(11Z)) (SMP0011750, PW012608)